# Fluorobenzoate degradation - Salmonella enterica subsp. enterica serovar Typhi Ty21a
KEGG pathway sent00364
Organism: Salmonella enterica subsp. enterica serovar Typhi Ty21a (Prokaryotes > Bacteria > Enterobacteria > Salmonella)
Projected from a reference pathway through KEGG orthologs, so not all of it need apply to this organism.
Class: Metabolism > Xenobiotics biodegradation and metabolism

## Reactions
5-Fluoromuconolactone => 2-Maleylacetate. 5-Fluoromuconolactone + H2O <=> 2-Maleylacetate + Hydrofluoric acid (R08120, EC 3.1.1.45). Catalysed by carboxymethylenebutenolidase: TY21A_16875.
4-Fluoromuconolactone => 2-Maleylacetate. 4-Fluoromuconolactone + H2O <=> 2-Maleylacetate + Hydrofluoric acid (R08121, EC 3.1.1.45). Catalysed by carboxymethylenebutenolidase: TY21A_16875.
